KBase model GCF_001078275.1: Reactions with no subsystem (part 2 of 2)
Organism: Bordetella hinzii
249 reactions and 257 genes.

- NADPH + H+ + 12-methyl-3-oxo-tetra-decanoyl-ACP <-> NADP + 12-methyl-3-hydroxy-tetra-decanoyl-ACP in the cytosol. 12-methyl-3-oxo-tetra-decanoyl-ACP:NADP+ oxidoreductase (EC 1.1.1.0), encoded by ACR54_RS08605 and ACR54_RS08320 and ACR54_RS16385 and ACR54_RS08315 and ACR54_RS04245 and ACR54_RS15765 and ACR54_RS21955 and ACR54_RS04910 and ACR54_RS22970 and ACR54_RS12400 and ACR54_RS19705 and ACR54_RS05515 and ACR54_RS08785 and ACR54_RS03250 and ACR54_RS04915 and ACR54_RS03415 and ACR54_RS18555 and ACR54_RS06340 and ACR54_RS04255 and ACR54_RS18795 and ACR54_RS06480 and ACR54_RS02935 and ACR54_RS02885 and ACR54_RS02910.
- 12-methyl-3-hydroxy-tetra-decanoyl-ACP -> H2O + 12-methyl-trans-tetra-dec-2-enoyl-ACP in the cytosol. 12-methyl-3-hydroxy-tetra-decanoyl-ACP hydro-lyase (EC 4.2.1.0), no gene assigned.
- NADH + H+ + 12-methyl-trans-tetra-dec-2-enoyl-ACP -> NAD + 12-methyl-tetra-decanoyl-ACP in the cytosol. 12-methyl-trans-tetra-dec-2-enoyl-ACP:NAD+ oxidoreductase (A-specific) (EC 1.3.1.0), encoded by ACR54_RS07450 and ACR54_RS19945.
- Malonyl-acyl-carrierprotein- + 12-methyl-tetra-decanoyl-ACP -> CO2 + ACP + 14-methyl-3-oxo-hexa-decanoyl-ACP in the cytosol. 12-methyl-tetra-decanoyl-ACP:malonyl-[acyl-carrier-protein] C-acyltransferase (decarboxylating) (EC 2.3.1.0), encoded by ACR54_RS16395 and ACR54_RS20915 and ACR54_RS20875 and ACR54_RS16375.
- NADPH + H+ + 14-methyl-3-oxo-hexa-decanoyl-ACP <-> NADP + 14-methyl-3-hydroxy-hexa-decanoyl-ACP in the cytosol. 14-methyl-3-oxo-hexa-decanoyl-ACP:NADP+ oxidoreductase (EC 1.1.1.0), encoded by ACR54_RS08605 and ACR54_RS08315 and ACR54_RS16385 and ACR54_RS08320 and ACR54_RS04245 and ACR54_RS15765 and ACR54_RS21955 and ACR54_RS04910 and ACR54_RS22970 and ACR54_RS12400 and ACR54_RS19705 and ACR54_RS05515 and ACR54_RS08785 and ACR54_RS03250 and ACR54_RS04915 and ACR54_RS03415 and ACR54_RS18555 and ACR54_RS06340 and ACR54_RS04255 and ACR54_RS18795 and ACR54_RS06480 and ACR54_RS02935 and ACR54_RS02885 and ACR54_RS02910.
- 14-methyl-3-hydroxy-hexa-decanoyl-ACP -> H2O + 14-methyl-trans-hexa-dec-2-enoyl-ACP in the cytosol. 14-methyl-3-hydroxy-hexa-decanoyl-ACP hydro-lyase (EC 4.2.1.0), no gene assigned.
- NADPH + H+ + 14-methyl-trans-hexa-dec-2-enoyl-ACP -> NADP + 14-methyl-hexa-decanoyl-ACP in the cytosol. 14-methyl-trans-hexa-dec-2-enoyl-ACP:NADP+ oxidoreductase (A-specific) (EC 1.3.1.0), encoded by ACR54_RS03030.
- NADH + H+ + 14-methyl-trans-hexa-dec-2-enoyl-ACP -> NAD + 14-methyl-hexa-decanoyl-ACP in the cytosol. 14-methyl-trans-hexa-dec-2-enoyl-ACP:NAD+ oxidoreductase (A-specific) (EC 1.3.1.0), encoded by ACR54_RS07450 and ACR54_RS19945.
- NADPH + H+ + 12-methyl-trans-tetra-dec-2-enoyl-ACP -> NADP + 12-methyl-tetra-decanoyl-ACP in the cytosol. 12-methyl-trans-tetra-dec-2-enoyl-ACP:NADP+ oxidoreductase (A-specific) (EC 1.3.1.0), encoded by ACR54_RS03030.
- NADH + H+ + 10-methyl-trans-dodec-2-enoyl-ACP -> NAD + 10-methyl-dodecanoyl-ACP in the cytosol. 10-methyl-trans-dodec-2-enoyl-ACP:NAD+ oxidoreductase (A-specific) (EC 1.3.1.0), encoded by ACR54_RS07450 and ACR54_RS19945.
- NADPH + H+ + 8-methyl-trans-dec-2-enoyl-ACP -> NADP + 8-methyl-decanoyl-ACP in the cytosol. 8-methyl-trans-dec-2-enoyl-ACP:NADP+ oxidoreductase (A-specific) (EC 1.3.1.0), encoded by ACR54_RS03030.
- NADPH + H+ + 6-methyl-trans-oct-2-enoyl-ACP -> NADP + 6-methyl-octanoyl-ACP in the cytosol. 6-methyl-trans-oct-2-enoyl-ACP:NADP+ oxidoreductase (A-specific) (EC 1.3.1.0), encoded by ACR54_RS03030.
- NADH + H+ + 4-methyl-trans-hex-2-enoyl-ACP -> NAD + 4-methyl-hexanoyl-ACP in the cytosol. 4-methyl-trans-hex-2-enoyl-ACP:NAD+ oxidoreductase (A-specific) (EC 1.3.1.0), encoded by ACR54_RS07450 and ACR54_RS19945.
- 24 UDP-N-acetylglucosamine + Anteisoheptadecanoyllipoteichoic acid (n=24), linked, unsubstituted <-> 24 UDP + Anteisoheptadecanoyllipoteichoic acid (n=24), linked, N-acetyl-D-glucosamine in the cytosol. anteisoheptadecanoyl-lipoteichoic acid synthesis (n=24), linked, N-acetylglucosamine substituted (EC 2.7.8.-), encoded by ACR54_RS03520.
- Citrate <-> Isocitrate in the cytosol. citrate hydroxymutase (EC 4.2.1.3), encoded by ACR54_RS08565 and ACR54_RS12120 and ACR54_RS17590 and ACR54_RS17605.
- -> DNA replication in the cytosol. DNA replication, encoded by ACR54_RS00430 and ACR54_RS17010 and ACR54_RS17255 and ACR54_RS22885 and ACR54_RS22880 and ACR54_RS14910 and ACR54_RS15335 and ACR54_RS15385 and ACR54_RS17450 and ACR54_RS17265 and ACR54_RS16650 and ACR54_RS22875 and ACR54_RS16660 and ACR54_RS10445 and ACR54_RS07790 and ACR54_RS09515 and ACR54_RS20680 and ACR54_RS12935 and ACR54_RS21425 and ACR54_RS06800.
- Isopentenyldiphosphate + all-trans-Heptaprenyl diphosphate -> PPi + H+ + Farnesylfarnesylgeraniol in the cytosol. rxn12008 (EC 2.5.1.-), encoded by ACR54_RS01560.
- H2O + gly-asp-L <-> Glycine + L-Aspartate in the cytosol. aminopeptidase (EC 3.4.13.18), encoded by (ACR54_RS13100 and ACR54_RS02405) or ACR54_RS16310 or ACR54_RS14470 or ACR54_RS16210 or ACR54_RS16210.
- H2O + Gly-Phe <-> Glycine + L-Phenylalanine in the cytosol. Gly-Phe aminopeptidase (EC 3.4.11.2), encoded by (ACR54_RS13100 and ACR54_RS02405) or ACR54_RS16310 or ACR54_RS14470 or ACR54_RS16210 or ACR54_RS16210.
- H2O + L-alanylglycine <-> Glycine + L-Alanine in the cytosol. aminopeptidase (EC 3.4.13.18), encoded by (ACR54_RS13100 and ACR54_RS02405) or ACR54_RS16310 or ACR54_RS14470 or ACR54_RS16210 or ACR54_RS16210.
- H2O + Gly-Tyr <-> Glycine + L-Tyrosine in the cytosol. Gly-Try aminopeptidase (EC 3.4.11.2), encoded by (ACR54_RS13100 and ACR54_RS02405) or ACR54_RS16310 or ACR54_RS14470 or ACR54_RS16210 or ACR54_RS16210.
- H2O + Gly-Gln <-> Glycine + L-Glutamine in the cytosol. aminopeptidase (EC 3.4.13.18), encoded by (ACR54_RS13100 and ACR54_RS02405) or ACR54_RS16310 or ACR54_RS14470 or ACR54_RS16210 or ACR54_RS16210.
- H2O + Gly-Cys <-> Glycine + L-Cysteine in the cytosol. Gly-Cys aminopeptidase (EC 3.4.11.2), encoded by (ACR54_RS13100 and ACR54_RS02405) or ACR54_RS16310 or ACR54_RS14470 or ACR54_RS16210 or ACR54_RS16210.
- H2O + gly-glu-L <-> L-Glutamate + Glycine in the cytosol. methionyl aminopeptidase, encoded by (ACR54_RS13100 and ACR54_RS02405) or ACR54_RS16310 or ACR54_RS14470 or ACR54_RS16210 or ACR54_RS16210.
- ATP + L-Glutamate + 10-Formyltetrahydrofolate -> ADP + Phosphate + H+ + 10-Formyl-THF-L-glutamate in the cytosol. 10-Formyltetrahydrofolate:L-glutamate ligase (ADP-forming) (EC 6.3.2.12, 6.3.2.17), encoded by ACR54_RS13135.
- H2O + ala-L-glu-L <-> L-Glutamate + L-Alanine in the cytosol. methionyl aminopeptidase, encoded by (ACR54_RS13100 and ACR54_RS02405) or ACR54_RS16310 or ACR54_RS14470 or ACR54_RS16210 or ACR54_RS16210.
- 2-Oxoglutarate + 4-Hydroxy-L-glutamate <-> L-Glutamate + 4-Hydroxy-2-oxoglutarate in the cytosol. 4-Hydroxy-L-glutamate:2-oxoglutarate aminotransferase (EC 2.6.1.23), encoded by ACR54_RS23040 and ACR54_RS02020 and ACR54_RS10400 and ACR54_RS08640 and ACR54_RS02355 and ACR54_RS10205.
- L-Glutamate + H+ + L-3-Cyanoalanine -> H2O + CO2 + gamma-Glutamyl-3-aminopropiononitrile in the cytosol. gamma-glutamyltranspeptidase family protein (EC 2.3.2.2), encoded by ACR54_RS15030 and ACR54_RS06845 and ACR54_RS18935 and ACR54_RS13580 and ACR54_RS17740.
- H2O + ala-L-Thr-L <-> L-Alanine + L-Threonine in the cytosol. methionyl aminopeptidase, encoded by (ACR54_RS13100 and ACR54_RS02405) or ACR54_RS16310 or ACR54_RS14470 or ACR54_RS16210 or ACR54_RS16210.
- H2O + Ala-Gln <-> L-Alanine + L-Glutamine in the cytosol. aminopeptidase (EC 3.4.13.18), encoded by (ACR54_RS13100 and ACR54_RS02405) or ACR54_RS16310 or ACR54_RS14470 or ACR54_RS16210 or ACR54_RS16210.
- H2O + ala-L-asp-L <-> L-Alanine + L-Aspartate in the cytosol. aminopeptidase (EC 3.4.13.18), encoded by (ACR54_RS13100 and ACR54_RS02405) or ACR54_RS16310 or ACR54_RS14470 or ACR54_RS16210 or ACR54_RS16210.
- H2O + Ala-His <-> L-Alanine + L-Histidine in the cytosol. aminopeptidase (EC 3.4.13.18), encoded by (ACR54_RS13100 and ACR54_RS02405) or ACR54_RS16310 or ACR54_RS14470 or ACR54_RS16210 or ACR54_RS16210.
- H2O + H+ + met-L-ala-L <-> L-Alanine + L-Methionine in the cytosol. methionyl aminopeptidase, encoded by (ACR54_RS13100 and ACR54_RS02405) or ACR54_RS16310 or ACR54_RS14470 or ACR54_RS16210 or ACR54_RS16210.
- H2O + Gly-Met <-> Glycine + L-Methionine in the cytosol. aminopeptidase (EC 3.4.13.18), encoded by (ACR54_RS13100 and ACR54_RS02405) or ACR54_RS16310 or ACR54_RS14470 or ACR54_RS16210 or ACR54_RS16210.
- H2O + Gly-Leu <-> Glycine + L-Leucine in the cytosol. Gly-Leu aminopeptidase (EC 3.4.11.2), encoded by (ACR54_RS13100 and ACR54_RS02405) or ACR54_RS16310 or ACR54_RS14470 or ACR54_RS16210 or ACR54_RS16210.
- H2O + gly-asn-L <-> Glycine + L-Asparagine in the cytosol. methionyl aminopeptidase, encoded by (ACR54_RS13100 and ACR54_RS02405) or ACR54_RS16310 or ACR54_RS14470 or ACR54_RS16210 or ACR54_RS16210.
- 24 ATP + 24 D-Alanine + Myristoyllipoteichoic acid (n=24), linked, unsubstituted -> 24 PPi + 24 AMP + 50 H+ + Myristoyllipoteichoic acid (n=24), linked, D-alanine substituted in the cytosol. myristoyl-lipoteichoic acid synthesis (n=24), unlinked, D-alanine substituted, encoded by ACR54_RS13910 and ACR54_RS20380.
- S-Adenosyl-homocysteine + H+ + 5-Methyltetrahydropteroyltri-L-glutamate <-> S-Adenosyl-L-methionine + Tetrahydropteroyltri-L-glutamate in the cytosol. Methyltransferase (EC 2.1.1.-), encoded by ACR54_RS21845 and ACR54_RS08720.
- S-Adenosyl-L-methionine + Putrescine -> CO2 + 5-Methylthioadenosine + Spermidine in the cytosol. Spermidine synthase, no gene assigned.
- H+ + 5-Methylthioadenosine + L-Homoserine -> H2O + S-Adenosyl-L-methionine in the cytosol. S-Adenosyl-L-methionine hydrolase (EC 3.3.1.2), no gene assigned.
- NADPH + H+ + 14-methyl-trans-pentadec-2-enoyl-ACP -> NADP + 14-methyl-pentadecanoyl-ACP in the cytosol. 14-methyl-trans-pentadec-2-enoyl-ACP:NADP+ oxidoreductase (A-specific) (EC 1.3.1.0), encoded by ACR54_RS03030.
- NADPH + H+ + 10-methyl-trans-undec-2-enoyl-ACP -> NADP + 10-methyl-undecanoyl-ACP in the cytosol. 10-methyl-trans-undec-2-enoyl-ACP:NADP+ oxidoreductase (A-specific) (EC 1.3.1.0), encoded by ACR54_RS03030.
- Malonyl-acyl-carrierprotein- + 10-methyl-undecanoyl-ACP -> CO2 + ACP + 12-methyl-3-oxo-tridecanoyl-ACP in the cytosol. 10-methyl-undecanoyl-ACP:malonyl-[acyl-carrier-protein] C-acyltransferase (decarboxylating) (EC 2.3.1.0), encoded by ACR54_RS16395 and ACR54_RS20915 and ACR54_RS20875 and ACR54_RS16375.
- NADPH + H+ + 12-methyl-3-oxo-tridecanoyl-ACP <-> NADP + 12-methyl-3-hydroxy-tridecanoyl-ACP in the cytosol. 12-methyl-3-oxo-tridecanoyl-ACP:NADP+ oxidoreductase (EC 1.1.1.0), encoded by ACR54_RS08605 and ACR54_RS08315 and ACR54_RS08320 and ACR54_RS04245 and ACR54_RS16385 and ACR54_RS15765 and ACR54_RS21955 and ACR54_RS04910 and ACR54_RS22970 and ACR54_RS12400 and ACR54_RS19705 and ACR54_RS05515 and ACR54_RS08785 and ACR54_RS03250 and ACR54_RS04915 and ACR54_RS03415 and ACR54_RS18555 and ACR54_RS06340 and ACR54_RS04255 and ACR54_RS18795 and ACR54_RS06480 and ACR54_RS02935 and ACR54_RS02885 and ACR54_RS02910.
- NAD + TTP <-> NADP + H+ + dTDP in the cytosol. NAD kinase (dTTP) (EC 2.7.1.23), encoded by ACR54_RS05000.
- 24 UDP-N-acetylglucosamine + Palmitoyllipoteichoic acid (n=24), linked, unsubstituted <-> 24 UDP + Palmitoyllipoteichoic acid (n=24), linked, N-acetyl-D-glucosamine in the cytosol. palmitoyl-lipoteichoic acid synthesis (n=24), linked, N-acetylglucosamine substituted (EC 2.7.8.-), encoded by ACR54_RS03520.
- H2O + gly-pro-L -> Glycine + L-Proline in the cytosol. methionyl aminopeptidase, encoded by (ACR54_RS13100 and ACR54_RS02405) or ACR54_RS16310 or ACR54_RS14470 or ACR54_RS16210 or ACR54_RS16210.
- O2 + 2 2-Methylbutyryl-CoA -> 2 H2O + 2 Tiglyl-CoA in the cytosol. (S)-2-methylbutanoyl-CoA:oxygen 2,3-oxidoreductase (EC 1.3.99.2), encoded by ACR54_RS08835 or (ACR54_RS08040 and ACR54_RS13155 and ACR54_RS12435 and ACR54_RS05540 and ACR54_RS21345 and ACR54_RS08085 and ACR54_RS11760 and ACR54_RS22830 and ACR54_RS20535 and ACR54_RS19105 and ACR54_RS12430 and ACR54_RS22615 and ACR54_RS02945 and ACR54_RS18720 and ACR54_RS04260 and ACR54_RS06230 and ACR54_RS03720).
- ATP + CoA + fa4 -> PPi + AMP + fa4coa in the cytosol. FACOAL150(anteiso) (EC 6.2.1.3), encoded by ACR54_RS11755 and ACR54_RS19440 and ACR54_RS06870 and ACR54_RS18390 and ACR54_RS01115 and ACR54_RS06190 and ACR54_RS11690 and ACR54_RS18800.
- NADPH + H+ + 8-methyl-trans-non-2-enoyl-ACP -> NADP + 8-methyl-nonanoyl-ACP in the cytosol. 8-methyl-trans-non-2-enoyl-ACP:NADP+ oxidoreductase (A-specific) (EC 1.3.1.0), encoded by ACR54_RS03030.
- Malonyl-acyl-carrierprotein- + 8-methyl-nonanoyl-ACP -> CO2 + ACP + 10-methyl-3-oxo-undecanoyl-ACP in the cytosol. 8-methyl-nonanoyl-ACP:malonyl-[acyl-carrier-protein] C-acyltransferase (decarboxylating) (EC 2.3.1.0), encoded by ACR54_RS16395 and ACR54_RS16375 and ACR54_RS20915 and ACR54_RS20875.
- NADPH + H+ + 10-methyl-3-oxo-undecanoyl-ACP <-> NADP + 10-methyl-3-hydroxy-undecanoyl-ACP in the cytosol. 10-methyl-3-oxo-undecanoyl-ACP:NADP+ oxidoreductase (EC 1.1.1.0), encoded by ACR54_RS08605 and ACR54_RS04245 and ACR54_RS08320 and ACR54_RS08315 and ACR54_RS16385 and ACR54_RS15765 and ACR54_RS21955 and ACR54_RS04910 and ACR54_RS22970 and ACR54_RS12400 and ACR54_RS19705 and ACR54_RS05515 and ACR54_RS08785 and ACR54_RS03250 and ACR54_RS04915 and ACR54_RS03415 and ACR54_RS18555 and ACR54_RS06340 and ACR54_RS04255 and ACR54_RS18795 and ACR54_RS06480 and ACR54_RS02935 and ACR54_RS02885 and ACR54_RS02910.
- NADPH + H+ + 6-methyl-trans-hept-2-enoyl-ACP -> NADP + 6-methyl-heptanoyl-ACP in the cytosol. 6-methyl-trans-hept-2-enoyl-ACP:NADP+ oxidoreductase (A-specific) (EC 1.3.1.0), encoded by ACR54_RS03030.
- Malonyl-acyl-carrierprotein- + 6-methyl-heptanoyl-ACP -> CO2 + ACP + 8-methyl-3-oxo-nonanoyl-ACP in the cytosol. 6-methyl-heptanoyl-ACP:malonyl-[acyl-carrier-protein] C-acyltransferase (decarboxylating) (EC 2.3.1.0), encoded by ACR54_RS16395 and ACR54_RS20915 and ACR54_RS20875 and ACR54_RS16375.
- NADPH + H+ + 8-methyl-3-oxo-nonanoyl-ACP <-> NADP + 8-methyl-3-hydroxy-nonanoyl-ACP in the cytosol. 8-methyl-3-oxo-nonanoyl-ACP:NADP+ oxidoreductase (EC 1.1.1.0), encoded by ACR54_RS08605 and ACR54_RS04245 and ACR54_RS16385 and ACR54_RS08320 and ACR54_RS08315 and ACR54_RS15765 and ACR54_RS21955 and ACR54_RS04910 and ACR54_RS22970 and ACR54_RS12400 and ACR54_RS19705 and ACR54_RS05515 and ACR54_RS08785 and ACR54_RS03250 and ACR54_RS04915 and ACR54_RS03415 and ACR54_RS18555 and ACR54_RS06340 and ACR54_RS04255 and ACR54_RS18795 and ACR54_RS06480 and ACR54_RS02935 and ACR54_RS02885 and ACR54_RS02910.
- 24 UDP-N-acetylglucosamine + Anteisopentadecanoyllipoteichoic acid (n=24), linked, unsubstituted <-> 24 UDP + Anteisopentadecanoyllipoteichoic acid (n=24), linked, N-acetyl-D-glucosamine in the cytosol. anteisopentadecanoyl-lipoteichoic acid synthesis (n=24), linked, N-acetylglucosamine substituted (EC 2.7.8.-), encoded by ACR54_RS03520.
- ATP + H2CO3 + AIR -> ADP + Phosphate + H+ + 5'-Phosphoribosyl-4-carboxy-5-aminoimidazole in the cytosol. NCAIR synthetase and NCAIR mutase, encoded by ACR54_RS07680 and ACR54_RS07675.
- O2 + FMNH2 + hexanesulfonate -> H2O + FMN + H+ + Sulfite + hexanal in the cytosol. FMN-dependent monooxygenase (hexanesulfonate), encoded by ACR54_RS18280.
- 24 ATP + 24 D-Alanine + Isopentadecanoyllipoteichoic acid (n=24), linked, unsubstituted -> 24 PPi + 24 AMP + 48 H+ + Isopentadecanoyllipoteichoic acid (n=24), linked, D-alanine substituted in the cytosol. isopentadecanoyl-lipoteichoic acid synthesis (n=24), unlinked, D-alanine substituted, encoded by ACR54_RS13910 and ACR54_RS20380.
- NADH + H+ + 14-methyl-trans-pentadec-2-enoyl-ACP -> NAD + 14-methyl-pentadecanoyl-ACP in the cytosol. 14-methyl-trans-pentadec-2-enoyl-ACP:NAD+ oxidoreductase (A-specific) (EC 1.3.1.0), encoded by ACR54_RS07450 and ACR54_RS19945.
- H2O + AIR <-> 0.5 O2 + Phosphate + H+ + Glycolaldehyde + Toxopyrimidine in the cytosol. 4-amino-5-hydroxymethyl-2-methylpyrimidine synthetase, encoded by ACR54_RS01515.
- Acetyl-CoA + Carboxybiotin-carboxyl-carrier protein -> Malonyl-CoA + Holo-[carboxylase] in the cytosol. Acetyl-CoA:carbon-dioxide ligase (ADP-forming) (EC 6.4.1.2), encoded by ACR54_RS06070 and ACR54_RS16460.
- NADH + H+ + 10-methyl-trans-undec-2-enoyl-ACP -> NAD + 10-methyl-undecanoyl-ACP in the cytosol. 10-methyl-trans-undec-2-enoyl-ACP:NAD+ oxidoreductase (A-specific) (EC 1.3.1.0), encoded by ACR54_RS07450 and ACR54_RS19945.
- NADH + H+ + 6-methyl-trans-hept-2-enoyl-ACP -> NAD + 6-methyl-heptanoyl-ACP in the cytosol. 6-methyl-trans-hept-2-enoyl-ACP:NAD+ oxidoreductase (A-specific) (EC 1.3.1.0), encoded by ACR54_RS07450 and ACR54_RS19945.
- H+ + dATP + GMP <-> GDP + dADP in the cytosol. guanylate kinase (GMP:dATP), encoded by ACR54_RS10975 and ACR54_RS07565.
- -> RNA transcription in the cytosol. RNA transcription, encoded by ACR54_RS06815 and ACR54_RS00325 and ACR54_RS00995 and ACR54_RS16340 and ACR54_RS00085 and ACR54_RS22895 and ACR54_RS00090 and ACR54_RS15580 and ACR54_RS17005 and ACR54_RS19430.
- O2 + 4 H+ + 4 Cytochrome c2+ <-> 2 H2O + 4 Cytochrome c3+ in the cytosol. Ferrocytochrome-c:oxygen oxidoreductase (EC 1.7.2.1, 1.9.3.1), encoded by ACR54_RS22150 or ACR54_RS07040 or ACR54_RS22145 or (ACR54_RS07030 and ACR54_RS18615) or (ACR54_RS07025 and ACR54_RS18610) or ACR54_RS22130.
- H2O + NAD + Aminoacetaldehyde -> NADH + Glycine + 2 H+ in the cytosol. aldehyde dehydrogenase (aminoacetaldehyde, NAD), encoded by ACR54_RS14705 and ACR54_RS12395 and ACR54_RS08000 and ACR54_RS11195 and ACR54_RS18130 and ACR54_RS10515 and ACR54_RS11405 and ACR54_RS22705 and ACR54_RS02275 and ACR54_RS10040.
- 24 ATP + 24 D-Alanine + Isotetradecanoyllipoteichoic acid (n=24), linked, unsubstituted -> 24 PPi + 24 AMP + 48 H+ + Isotetradecanoyllipoteichoic acid (n=24), linked, D-alanine substituted in the cytosol. isotetradecanoyl-lipoteichoic acid synthesis (n=24), unlinked, D-alanine substituted, encoded by ACR54_RS13910 and ACR54_RS20380.
- H2O + Ala-Leu -> L-Alanine + L-Leucine in the cytosol. aminopeptidase (EC 3.4.13.18), encoded by (ACR54_RS13100 and ACR54_RS02405) or ACR54_RS16310 or ACR54_RS14470 or ACR54_RS16210 or ACR54_RS16210.
- ATP + CoA + fa12 -> PPi + AMP + fa12coa in the cytosol. FACOAL170(anteiso) (EC 6.2.1.3), encoded by ACR54_RS11755 and ACR54_RS19440 and ACR54_RS06870 and ACR54_RS18390 and ACR54_RS01115 and ACR54_RS06190 and ACR54_RS11690 and ACR54_RS18800.
- O2 + 2-Octaprenyl-6-methoxyphenol -> H2O + 2-Octaprenyl-6-methoxy-1,4-benzoquinone in the cytosol. 2-octaprenyl-6-methoxyphenol hydroxylase, encoded by ACR54_RS04715.
- -> Protein biosynthesis in the cytosol. Protein biosynthesis, encoded by ACR54_RS14540 and ACR54_RS00310 and ACR54_RS15175 and ACR54_RS00165 and ACR54_RS00280 and ACR54_RS16405 and ACR54_RS14130 and ACR54_RS17410 and ACR54_RS13930 and ACR54_RS00275 and ACR54_RS21225 and ACR54_RS00320 and ACR54_RS00255 and ACR54_RS00145 and ACR54_RS14535 and ACR54_RS19055 and ACR54_RS00195 and ACR54_RS13940 and ACR54_RS00155 and ACR54_RS00270 and ACR54_RS00295 and ACR54_RS00080 and ACR54_RS22890 and ACR54_RS21235 and ACR54_RS00175 and ACR54_RS00285 and ACR54_RS01550 and ACR54_RS06725 and ACR54_RS00160 and ACR54_RS05385 and ACR54_RS00330 and ACR54_RS09740 and ACR54_RS13095 and ACR54_RS00250 and ACR54_RS14550 and ACR54_RS20325 and ACR54_RS06075 and ACR54_RS00290 and ACR54_RS00070 and ACR54_RS00180 and ACR54_RS17015 and ACR54_RS09485 and ACR54_RS21230 and ACR54_RS00190 and ACR54_RS17440 and ACR54_RS17075 and ACR54_RS22565 and ACR54_RS03335 and ACR54_RS00125 and ACR54_RS00315 and ACR54_RS00670 and ACR54_RS09365 and ACR54_RS00075 and ACR54_RS20220 and ACR54_RS01240 and ACR54_RS17405 and ACR54_RS00265 and ACR54_RS13935 and ACR54_RS17100 and ACR54_RS00185 and ACR54_RS06060 and ACR54_RS00170 and ACR54_RS17130 and ACR54_RS00260 and ACR54_RS20225 and ACR54_RS19050 and ACR54_RS20190 and ACR54_RS01555 and ACR54_RS17115 and ACR54_RS00150 and ACR54_RS00130 and ACR54_RS05215 and ACR54_RS15945 and ACR54_RS13925.
- NADPH + H+ + trans-Octodec-2-enoyl-ACP -> NADP + Octodecanoyl-ACP in the cytosol. Octodecanoyl-ACP:NADP+ oxidoreductase (A-specific) (EC 1.3.1.0), encoded by ACR54_RS03030.
- 24 ATP + 24 D-Alanine + Palmitoyllipoteichoic acid (n=24), linked, unsubstituted -> 24 PPi + 24 AMP + 48 H+ + Palmitoyllipoteichoic acid (n=24), linked, D-alanine substituted in the cytosol. palmitoyl-lipoteichoic acid synthesis (n=24), unlinked, D-alanine substituted, encoded by ACR54_RS13910 and ACR54_RS20380.
- NADPH + H+ + 4-methyl-trans-pent-2-enoyl-ACP -> NADP + 4-methyl-pentanoyl-ACP in the cytosol. 4-methyl-trans-pent-2-enoyl-ACP:NADP+ oxidoreductase (A-specific) (EC 1.3.1.0), encoded by ACR54_RS03030.
- Malonyl-acyl-carrierprotein- + 4-methyl-pentanoyl-ACP -> CO2 + ACP + 6-methyl-3-oxo-heptanoyl-ACP in the cytosol. 4-methyl-pentanoyl-ACP:malonyl-[acyl-carrier-protein] C-acyltransferase (decarboxylating) (EC 2.3.1.0), encoded by ACR54_RS16395 and ACR54_RS20915 and ACR54_RS20875 and ACR54_RS16375.
- NADPH + H+ + 6-methyl-3-oxo-heptanoyl-ACP <-> NADP + 6-methyl-3-hydroxy-heptanoyl-ACP in the cytosol. 6-methyl-3-oxo-heptanoyl-ACP:NADP+ oxidoreductase (EC 1.1.1.0), encoded by ACR54_RS08605 and ACR54_RS08320 and ACR54_RS08315 and ACR54_RS04245 and ACR54_RS16385 and ACR54_RS15765 and ACR54_RS21955 and ACR54_RS04910 and ACR54_RS22970 and ACR54_RS12400 and ACR54_RS19705 and ACR54_RS05515 and ACR54_RS08785 and ACR54_RS03250 and ACR54_RS04915 and ACR54_RS03415 and ACR54_RS18555 and ACR54_RS06340 and ACR54_RS04255 and ACR54_RS18795 and ACR54_RS06480 and ACR54_RS02935 and ACR54_RS02885 and ACR54_RS02910.
- NADPH + H+ + 12-methyl-trans-tridec-2-enoyl-ACP -> NADP + 12-methyl-tridecanoyl-ACP in the cytosol. 12-methyl-trans-tridec-2-enoyl-ACP:NADP+ oxidoreductase (A-specific) (EC 1.3.1.0), encoded by ACR54_RS03030.
- Malonyl-acyl-carrierprotein- + 12-methyl-tridecanoyl-ACP -> CO2 + ACP + 14-methyl-3-oxo-pentadecanoyl-ACP in the cytosol. 12-methyl-tridecanoyl-ACP:malonyl-[acyl-carrier-protein] C-acyltransferase (decarboxylating) (EC 2.3.1.0), encoded by ACR54_RS16395 and ACR54_RS16375 and ACR54_RS20915 and ACR54_RS20875.
- NADPH + H+ + 14-methyl-3-oxo-pentadecanoyl-ACP <-> NADP + 14-methyl-3-hydroxy-pentadecanoyl-ACP in the cytosol. 14-methyl-3-oxo-pentadecanoyl-ACP:NADP+ oxidoreductase (EC 1.1.1.0), encoded by ACR54_RS08605 and ACR54_RS08315 and ACR54_RS04245 and ACR54_RS08320 and ACR54_RS16385 and ACR54_RS15765 and ACR54_RS21955 and ACR54_RS04910 and ACR54_RS22970 and ACR54_RS12400 and ACR54_RS19705 and ACR54_RS05515 and ACR54_RS08785 and ACR54_RS03250 and ACR54_RS04915 and ACR54_RS03415 and ACR54_RS18555 and ACR54_RS06340 and ACR54_RS04255 and ACR54_RS18795 and ACR54_RS06480 and ACR54_RS02935 and ACR54_RS02885 and ACR54_RS02910.
- 24 ATP + 24 D-Alanine + Isohexadecanoyllipoteichoic acid (n=24), linked, unsubstituted -> 24 PPi + 24 AMP + 48 H+ + Isohexadecanoyllipoteichoic acid (n=24), linked, D-alanine substituted in the cytosol. isohexadecanoyl-lipoteichoic acid synthesis (n=24), unlinked, D-alanine substituted, encoded by ACR54_RS13910 and ACR54_RS20380.
- O2 + FMNH2 + butanesulfonate -> H2O + FMN + H+ + Sulfite + Butanal in the cytosol. FMNH2-dependent monooxygenase (butanesulfonate) (EC 1.14.14.5), encoded by ACR54_RS18280.
- NADH + H+ + (2E)-Decenoyl-CoA -> NAD + Decanoyl-CoA in the cytosol. acyl-CoA dehydrogenase (decanoyl-CoA), encoded by ACR54_RS08835.
- Citrate <-> Acetate + Oxaloacetate in the cytosol. citrate oxaloacetate-lyase (forming acetate from the pro-S carboxymethyl group of citrate) (EC 4.1.3.6), encoded by ACR54_RS11420.
- ALCTT <-> 2-Oxo-3-hydroxyisovalerate in the cytosol. 2-Acetolactate methylmutase (EC 5.4.99.3), encoded by ACR54_RS05370.
- hexadecanoyl-acp + Malonyl-acyl-carrierprotein- -> CO2 + ACP + 3-Oxooctodecanoyl-ACP in the cytosol. 3-Oxooctodecanoyl-ACP:malonyl-[acyl-carrier-protein] C-acyltransferase (decarboxylating) (EC 2.3.1.0), encoded by ACR54_RS16395 and ACR54_RS20915 and ACR54_RS20875 and ACR54_RS16375.
- NADPH + H+ + 3-Oxooctodecanoyl-ACP <-> NADP + 3-Hydroxyoctodecanoyl-ACP in the cytosol. 3-Hydroxyoctodecanoyl-ACP:NADP+ oxidoreductase (EC 1.1.1.0), encoded by ACR54_RS08605 and ACR54_RS04245 and ACR54_RS08320 and ACR54_RS08315 and ACR54_RS16385 and ACR54_RS15765 and ACR54_RS21955 and ACR54_RS04910 and ACR54_RS22970 and ACR54_RS12400 and ACR54_RS19705 and ACR54_RS05515 and ACR54_RS08785 and ACR54_RS03250 and ACR54_RS04915 and ACR54_RS03415 and ACR54_RS18555 and ACR54_RS06340 and ACR54_RS04255 and ACR54_RS18795 and ACR54_RS06480 and ACR54_RS02935 and ACR54_RS02885 and ACR54_RS02910.
- 24 UDP-N-acetylglucosamine + Isopentadecanoyllipoteichoic acid (n=24), linked, unsubstituted <-> 24 UDP + Isopentadecanoyllipoteichoic acid (n=24), linked, N-acetyl-D-glucosamine in the cytosol. isopentadecanoyl-lipoteichoic acid synthesis (n=24), linked, N-acetylglucosamine substituted (EC 2.7.8.-), encoded by ACR54_RS03520.
- H2O + 5-Hydroxyisourate -> CO2 + H+ + (R)-Allantoin in the cytosol. rxn04132, no gene assigned.
- 24 ATP + 24 D-Alanine + Anteisopentadecanoyllipoteichoic acid (n=24), linked, unsubstituted -> 24 PPi + 24 AMP + 47 H+ + Anteisopentadecanoyllipoteichoic acid (n=24), linked, D-alanine substituted in the cytosol. anteisopentadecanoyl-lipoteichoic acid synthesis (n=24), unlinked, D-alanine substituted, encoded by ACR54_RS13910 and ACR54_RS20380.
- D-mannose-6-phosphate <-> D-fructose-6-phosphate in the cytosol. D-mannose-6-phosphate aldose-ketose-isomerase (EC 5.3.1.8), encoded by ACR54_RS13840.
- D-glucose-6-phosphate <-> D-fructose-6-phosphate in the cytosol. D-glucose-6-phosphate aldose-ketose-isomerase (EC 5.3.1.9), encoded by ACR54_RS03565.
- 24 UDP-N-acetylglucosamine + Isoheptadecanoyllipoteichoic acid (n=24), linked, unsubstituted <-> 24 UDP + Isoheptadecanoyllipoteichoic acid (n=24), linked, N-acetyl-D-glucosamine in the cytosol. isoheptadecanoyl-lipoteichoic acid synthesis (n=24), linked, N-acetylglucosamine substituted (EC 2.7.8.-), encoded by ACR54_RS03520.
- ATP + CoA + fa1 -> PPi + AMP + fa1coa in the cytosol. FACOAL140(ISO) (EC 6.2.1.3), encoded by ACR54_RS11755 and ACR54_RS19440 and ACR54_RS06870 and ACR54_RS18390 and ACR54_RS01115 and ACR54_RS06190 and ACR54_RS11690 and ACR54_RS18800.
- NADH + H+ + 4-methyl-trans-pent-2-enoyl-ACP -> NAD + 4-methyl-pentanoyl-ACP in the cytosol. 4-methyl-trans-pent-2-enoyl-ACP:NAD+ oxidoreductase (A-specific) (EC 1.3.1.0), encoded by ACR54_RS07450 and ACR54_RS19945.
- NADH + H+ + 12-methyl-trans-tridec-2-enoyl-ACP -> NAD + 12-methyl-tridecanoyl-ACP in the cytosol. 12-methyl-trans-tridec-2-enoyl-ACP:NAD+ oxidoreductase (A-specific) (EC 1.3.1.0), encoded by ACR54_RS07450 and ACR54_RS19945.
- H2O + Glycerone-phosphate -> Phosphate + Glycerone in the cytosol. Glycerone phosphate phosphohydrolase (alkaline optimum) (EC 3.1.3.1, 3.1.3.2), encoded by ACR54_RS17500 and ACR54_RS10120.
- H+ + Glycerol-3-phosphate + Palmitoyl-CoA -> CoA + 1-hexadecanoyl-sn-glycerol 3-phosphate in the cytosol. glycerol-3-phosphate: acyl-coa acyltransferase (16:0) (EC 2.3.1.15), encoded by ACR54_RS10790 and ACR54_RS16400.
- Palmitoyl-CoA + 1-hexadecanoyl-sn-glycerol 3-phosphate -> CoA + 1,2-dihexadecanoyl-sn-glycerol 3-phosphate in the cytosol. palmitoyl-1-acylglycerol-3-phosphate O-acyltransferase (EC 2.3.1.51), encoded by ACR54_RS20470 and ACR54_RS19065.
- 4a-Hydroxytetrahydrobiopterin <-> H2O + Dihydrobiopterin in the cytosol. 4a-hydroxytetrahydrobiopterin hydro-lyase (EC 4.2.1.96), encoded by ACR54_RS19160.
- 45 ATP + 45 D-Alanine + Prenol-45n teichoic acid -> 45 PPi + 45 AMP + 90 H+ + Prenol-45n teichoic acid-alanine substituted in the cytosol. D-alanine-poly(phosphoribitol) ligase (EC 6.1.1.13), encoded by ACR54_RS20375 and ACR54_RS13910 and ACR54_RS20380 and ACR54_RS20370.
- ATP + CoA + fa11 -> PPi + AMP + fa11coa in the cytosol. FACOAL170(ISO) (EC 6.2.1.3), encoded by ACR54_RS11755 and ACR54_RS19440 and ACR54_RS18390 and ACR54_RS06870 and ACR54_RS01115 and ACR54_RS06190 and ACR54_RS11690 and ACR54_RS18800.
- 24 UDP-N-acetylglucosamine + Stearoyllipoteichoic acid (n=24), linked, unsubstituted <-> 24 UDP + Stearoyllipoteichoic acid (n=24), linked, N-acetyl-D-glucosamine in the cytosol. stearoyl-lipoteichoic acid synthesis (n=24), linked, N-acetylglucosamine substituted (EC 2.7.8.-), encoded by ACR54_RS03520.
- ATP + CoA + fa3 -> PPi + AMP + fa3coa in the cytosol. FACOAL150(ISO) (EC 6.2.1.3), encoded by ACR54_RS11755 and ACR54_RS19440 and ACR54_RS06870 and ACR54_RS18390 and ACR54_RS01115 and ACR54_RS06190 and ACR54_RS11690 and ACR54_RS18800.
- 24 ATP + 24 D-Alanine + Isoheptadecanoyllipoteichoic acid (n=24), linked, unsubstituted -> 24 PPi + 24 AMP + 48 H+ + Isoheptadecanoyllipoteichoic acid (n=24), linked, D-alanine substituted in the cytosol. isoheptadecanoyl-lipoteichoic acid synthesis (n=24), unlinked, D-alanine substituted, encoded by ACR54_RS13910 and ACR54_RS20380.
- NAD + Dihydrolipoamide <-> NADH + H+ + Lipoamide in the cytosol. Dihydrolipoamide:NAD+ oxidoreductase (EC 1.8.1.4), encoded by ACR54_RS10850 or ACR54_RS15970 or (ACR54_RS13460 and ACR54_RS18400).
- 24 UDP-N-acetylglucosamine + Isohexadecanoyllipoteichoic acid (n=24), linked, unsubstituted <-> 24 UDP + Isohexadecanoyllipoteichoic acid (n=24), linked, N-acetyl-D-glucosamine in the cytosol. isohexadecanoyl-lipoteichoic acid synthesis (n=24), linked, N-acetylglucosamine substituted (EC 2.7.8.-), encoded by ACR54_RS03520.
- NADH + H+ + 8-methyl-trans-non-2-enoyl-ACP -> NAD + 8-methyl-nonanoyl-ACP in the cytosol. 8-methyl-trans-non-2-enoyl-ACP:NAD+ oxidoreductase (A-specific) (EC 1.3.1.0), encoded by ACR54_RS07450 and ACR54_RS19945.
- NADH + H+ + (2E)-Dodecenoyl-CoA -> NAD + Lauroyl-CoA in the cytosol. acyl-CoA dehydrogenase (dodecanoyl-CoA), encoded by ACR54_RS08835.
- H2O + 5-Hydroxyisourate -> CO2 + H+ + Allantoin in the cytosol. rxn04133, no gene assigned.
- H2O + Acetamide -> NH3 + Acetate in the cytosol. Acetamide amidohydrolase (EC 3.5.1.4), encoded by ACR54_RS12370.
- 24 UDP-N-acetylglucosamine + Myristoyllipoteichoic acid (n=24), linked, unsubstituted <-> 24 UDP + Myristoyllipoteichoic acid (n=24), linked, N-acetyl-D-glucosamine in the cytosol. myristoyl-lipoteichoic acid synthesis (n=24), linked, N-acetylglucosamine substituted (EC 2.7.8.-), encoded by ACR54_RS03520.
- NADP + Protein dithiol <-> NADPH + H+ + Protein disulfide in the cytosol. protein-dithiol:NADP+ oxidoreductase (EC 1.8.1.8), encoded by ACR54_RS00345.
- H2O + Cystathionine -> NH3 + Pyruvate + Homocysteine in the cytosol. Cystathionine L-homocysteine-lyase (deaminating) (EC 4.4.1.8), encoded by ACR54_RS03140 and ACR54_RS22585.
- TPP + ALCTT <-> Pyruvate + 2-Hydroxyethyl-ThPP in the cytosol. 2-Acetolactate pyruvate-lyase (carboxylating) (EC 2.2.1.6), encoded by ACR54_RS05360 and ACR54_RS05365 and ACR54_RS22715.
- 2-Oxobutyrate + 2-Hydroxyethyl-ThPP <-> TPP + 2-Aceto-2-hydroxybutanoate in the cytosol. (S)-2-Aceto-2-hydroxybutanoate pyruvate-lyase (carboxylating) (EC 2.2.1.6), encoded by ACR54_RS05360 and ACR54_RS05365 and ACR54_RS22715.
- NADH + H+ + trans-Octodec-2-enoyl-ACP -> NAD + Octodecanoyl-ACP in the cytosol. trans-Octodec-2-enoyl-ACP:NAD+ oxidoreductase (A-specific) (EC 1.3.1.0), encoded by ACR54_RS07450 and ACR54_RS19945.
- O2 + 2 Isobutyryl-CoA -> 2 H2O + 2 Methacrylyl-CoA in the cytosol. 2-Methylpropanoyl-CoA:oxygen 2,3-oxidoreductase (EC 1.3.99.2), encoded by ACR54_RS08040 and ACR54_RS13155 and ACR54_RS12435 and ACR54_RS05540 and ACR54_RS21345 and ACR54_RS08085 and ACR54_RS22830 and ACR54_RS11760 and ACR54_RS20535 and ACR54_RS19105 and ACR54_RS12430 and ACR54_RS22615 and ACR54_RS02945 and ACR54_RS18720 and ACR54_RS04260 and ACR54_RS06230 and ACR54_RS03720.
- 24 UDP-N-acetylglucosamine + Isotetradecanoyllipoteichoic acid (n=24), linked, unsubstituted <-> 24 UDP + Isotetradecanoyllipoteichoic acid (n=24), linked, N-acetyl-D-glucosamine in the cytosol. isotetradecanoyl-lipoteichoic acid synthesis (n=24), linked, N-acetylglucosamine substituted (EC 2.7.8.-), encoded by ACR54_RS03520.
- 24 ATP + 24 D-Alanine + Anteisoheptadecanoyllipoteichoic acid (n=24), linked, unsubstituted -> 24 PPi + 24 AMP + 48 H+ + Anteisoheptadecanoyllipoteichoic acid (n=24), linked, D-alanine substituted in the cytosol. anteisoheptadecanoyl-lipoteichoic acid synthesis (n=24), unlinked, D-alanine substituted, encoded by ACR54_RS13910 and ACR54_RS20380.
- 24 ATP + 24 D-Alanine + Stearoyllipoteichoic acid (n=24), linked, unsubstituted -> 24 PPi + 24 AMP + 48 H+ + Stearoyllipoteichoic acid (n=24), linked, D-alanine substituted in the cytosol. stearoyl-lipoteichoic acid synthesis (n=24), unlinked, D-alanine substituted, encoded by ACR54_RS13910 and ACR54_RS20380.
- H2O + Adenosine 3-5-bisphosphate -> Phosphate + AMP in the cytosol. Adenosine 3',5'-bisphosphate 3'-phosphohydrolase (EC 3.1.3.7), no gene assigned.
- 2-Oxoglutarate + H+ + Isochorismate -> CO2 + Pyruvate + SHCHC in the cytosol. menaquinone biosynthesis protein-related (EC 2.5.1.64, 4.1.1.71, 4.1.3.-), no gene assigned.
- H2O + trdox + Peptide-L-methionine <-> trdrd + Peptide-L-methionine (R)-S-oxide in the cytosol. peptide-methionine:thioredoxin-disulfide S-oxidoreductase (EC 1.8.4.12), encoded by ACR54_RS16610.
- H2O2 + trdrd -> 2 H2O + trdox in the cytosol. hydrogen peroxide reductase (thioredoxin) (EC 1.11.1.-), encoded by ACR54_RS17270 and ACR54_RS04960 and ACR54_RS10745.